Lysine biosynthesis in Francisella tularensis
Subsystem of 263.91 (emmamglass/PATHGENN), a genome-scale metabolic model of Francisella tularensis. It holds 6 reactions and 11 genes.
The model file names no subsystems; reactions are grouped by the subsystem or pathway that their identifiers have in BiGG, VMH, KEGG or MetaCyc, so a group may be only a fragment of its pathway.
Gene identifiers with a prefix, such as ftl:FTL_0490, appear to be sequence matches in KEGG and can belong to other species.

1. Udp-N-Acetylmuramoyl-L-Alanyl-D-Glutamate:(L)-Meso-2,6-Diaminoheptanedioate Gamma-Ligase (Adp-Forming), EC 6.3.2.13
   meso-2,6-Diaminopimelate + UDP-N-acetylmuramoyl-L-alanyl-D-glutamate + ATP => UDP-N-acetylmuramoyl-L-alanyl-D-gamma-glutamyl-meso-2-6-diaminopimelate + ADP + Phosphate + H+  (cytosol)
   Genes: ftl:FTL_0490 or lmt:LMRG_01187 or mrm:A7982_03229

2. UDP-N-acetylmuramoyl-L-alanyl-D-glutamyl-meso-2,6-diaminopimeloyl-D-alanyl-D-alanine synthetase, EC 6.3.2.10, 6.3.2.15
   UDP-N-acetylmuramoyl-L-alanyl-D-gamma-glutamyl-meso-2-6-diaminopimelate + ATP + Ala-Ala <=> UDP-N-acetylmuramoyl-L-alanyl-D-glutamyl-6-carboxy-L-lysyl-D-alanyl- D-alanine + ADP + Phosphate + H+  (cytosol)
   Genes: fto:X557_02645 or halk:CUU95_12670 or net:Neut_0908

3. N6-(L-1,3-Dicarboxypropyl)-L-Lysine:Nad+ Oxidoreductase (L-Lysine-Forming), EC 1.5.1.7
   Saccharopine + H2O + NAD <=> NADH + 2-Oxoglutarate + L-Lysine + H+  (cytosol)
   Genes: bxe:Bxe_A1992

4. 2-Aminoadipic Aminotransferase, EC 2.6.1.39
   L-2-Aminoadipate + 2-Oxoglutarate <=> L-Glutamate + 2-Oxoadipate  (cytosol)
   Genes: otk:C6570_02750

5. DAP-decarboxylase, EC 4.1.1.20
   H+ + meso-2,6-Diaminopimelate => CO2 + L-Lysine  (cytosol)
   Genes: ftl:FTL_1834 or fto:X557_01445

6. N6-Acetyl-LL-2,6-diaminoheptanedioate amidohydrolase, EC 3.5.1.47
   N-acetyl-LL-2,6-diaminopimelate + H2O <=> LL-2,6-Diaminopimelate + Acetate  (cytosol)
   Genes: roc:HF520_15070

Genes: fto:X557_02645, halk:CUU95_12670, net:Neut_0908, ftl:FTL_0490, lmt:LMRG_01187, mrm:A7982_03229, bxe:Bxe_A1992, otk:C6570_02750, ftl:FTL_1834, fto:X557_01445, roc:HF520_15070